Metabolic pathways - Corynebacterium pseudotuberculosis 1002 (part 5 of 5)
KEGG pathway cpk01100
Organism: Corynebacterium pseudotuberculosis 1002 (Prokaryotes > Bacteria > Actinomycetota > Corynebacterium)
Projected from a reference pathway through KEGG orthologs, so not all of it need apply to this organism.

[Further reactions]
  alpha-D-Ribose 1-phosphate <=> D-Ribose 5-phosphate (R01057, EC 5.4.2.2). Catalysed by phosphoglucomutase: CP1002_04630.
  UMP <=> UTP. UTP + H2O <=> UMP + Diphosphate (R00662, EC 3.6.1.-). Catalysed by nucleoside triphosphate pyrophosphatase: CP1002_02445.
  UMP <=> Uridine. UMP + H2O <=> Uridine + Orthophosphate (R00963, EC 3.1.3.5). Catalysed by 5'-nucleotidase: CP1002_05580.
  UMP <=> Uracil. UMP + Diphosphate <=> Uracil + 5-Phospho-alpha-D-ribose 1-diphosphate (R00966, EC 2.4.2.9). Catalysed by uracil phosphoribosyltransferase: CP1002_02380; pyrimidine operon attenuation protein / uracil phosphoribosyltransferase: pyrR (CP1002_07430).
  Thiamin diphosphate <=> Thiamin monophosphate. Thiamin diphosphate + H2O <=> Thiamin monophosphate + Orthophosphate (R00615, EC 3.6.1.-). Catalysed by ribosome biogenesis GTPase / thiamine phosphate phosphatase: rsgA.
  Thiamin diphosphate <=> Thiamin triphosphate. Thiamin diphosphate + ADP <=> Thiamin triphosphate + AMP (R11319, EC 2.7.4.3). Catalysed by adenylate kinase: CP1002_01960.
  Inositol 1-phosphate <=> myo-Inositol. Inositol 1-phosphate + H2O <=> myo-Inositol + Orthophosphate (R01185, EC 3.1.3.25). Catalysed by myo-inositol-1(or 4)-monophosphatase: CP1002_06310.
  1-Phosphatidyl-D-myo-inositol <=> Phosphatidyl-myo-inositol monomannoside. GDP-D-mannose + 1-Phosphatidyl-D-myo-inositol <=> GDP + Phosphatidyl-myo-inositol monomannoside (R12038, EC 2.4.1.345). Catalysed by phosphatidyl-myo-inositol alpha-mannosyltransferase: CP1002_07185.
  Triacylated phosphatidyl-myo-inositol monomannoside <=> Triacylated phosphatidyl-myo-inositol dimannoside. GDP-D-mannose + Triacylated phosphatidyl-myo-inositol monomannoside <=> GDP + Triacylated phosphatidyl-myo-inositol dimannoside (R12041, EC 2.4.1.346). Catalysed by phosphatidyl-myo-inositol dimannoside synthase: CP1002_06000.
  Phosphatidyl-myo-inositol monomannoside <=> Phosphatidyl-myo-inositol dimannoside. GDP-D-mannose + Phosphatidyl-myo-inositol monomannoside <=> GDP + Phosphatidyl-myo-inositol dimannoside (R12040, EC 2.4.1.346). Catalysed by phosphatidyl-myo-inositol dimannoside synthase: CP1002_06000.
  2-Polyprenyl-6-methoxy-1,4-benzoquinone <=> 2-Polyprenyl-3-methyl-6-methoxy-1,4-benzoquinone. 2-Polyprenyl-6-methoxy-1,4-benzoquinone + S-Adenosyl-L-methionine <=> 2-Polyprenyl-3-methyl-6-methoxy-1,4-benzoquinone + S-Adenosyl-L-homocysteine (R08774). Catalysed by demethylmenaquinone methyltransferase / 2-methoxy-6-polyprenyl-1,4-benzoquinol methylase: CP1002_01540.
  Links Ubiquinol and Ubiquinone. 2 Ubiquinol + Oxygen + 4 H+ <=> 2 Ubiquinone + 2 H2O + 4 H+ (R11325, EC 7.1.1.7). Catalysed by cytochrome bd ubiquinol oxidase subunit I: CP1002_04520; cytochrome bd ubiquinol oxidase subunit II: cydB (CP1002_04515).
  meso-2,6-Diaminoheptanedioate <=> UDP-N-acetylmuramoyl-L-alanyl-gamma-D-glutamyl-meso-2,6-diaminopimelate. ATP + UDP-N-acetylmuramoyl-L-alanyl-D-glutamate + meso-2,6-Diaminoheptanedioate <=> ADP + Orthophosphate + UDP-N-acetylmuramoyl-L-alanyl-gamma-D-glutamyl-meso-2,6-diaminopimelate (R02788, EC 6.3.2.13). Catalysed by UDP-N-acetylmuramoyl-L-alanyl-D-glutamate--2,6-diaminopimelate ligase: CP1002_06095.
  UDP-N-acetylmuramoyl-L-alanyl-gamma-D-glutamyl-meso-2,6-diaminopimelate <=> UDP-N-acetylmuramoyl-L-alanyl-D-glutamyl-6-carboxy-L-lysyl-D-alanyl-D-alanine. ATP + UDP-N-acetylmuramoyl-L-alanyl-gamma-D-glutamyl-meso-2,6-diaminopimelate + D-Alanyl-D-alanine <=> ADP + Orthophosphate + UDP-N-acetylmuramoyl-L-alanyl-D-glutamyl-6-carboxy-L-lysyl-D-alanyl-D-alanine (R04617, EC 6.3.2.10). Catalysed by UDP-N-acetylmuramoyl-tripeptide--D-alanyl-D-alanine ligase: CP1002_06100.
  UDP-N-acetylmuramoyl-L-alanyl-D-glutamyl-6-carboxy-L-lysyl-D-alanyl-D-alanine <=> Undecaprenyl-diphospho-N-acetylmuramoyl-L-alanyl-D-glutamyl-meso-2,6-diaminopimeloyl-D-alanyl-D-alanine. UDP-N-acetylmuramoyl-L-alanyl-D-glutamyl-6-carboxy-L-lysyl-D-alanyl-D-alanine + di-trans,poly-cis-Undecaprenyl phosphate <=> UMP + Undecaprenyl-diphospho-N-acetylmuramoyl-L-alanyl-D-glutamyl-meso-2,6-diaminopimeloyl-D-alanyl-D-alanine (R05630, EC 2.7.8.13). Catalysed by phospho-N-acetylmuramoyl-pentapeptide-transferase: CP1002_06105.
  Undecaprenyl-diphospho-N-acetylmuramoyl-L-alanyl-D-glutamyl-meso-2,6-diaminopimeloyl-D-alanyl-D-alanine <=> Undecaprenyl-diphospho-N-acetylmuramoyl-(N-acetylglucosamine)-L-alanyl-D-glutamyl-meso-2,6-diaminopimeloyl-D-alanyl-D-alanine. Undecaprenyl-diphospho-N-acetylmuramoyl-L-alanyl-D-glutamyl-meso-2,6-diaminopimeloyl-D-alanyl-D-alanine + UDP-N-acetyl-alpha-D-glucosamine <=> Undecaprenyl-diphospho-N-acetylmuramoyl-(N-acetylglucosamine)-L-alanyl-D-glutamyl-meso-2,6-diaminopimeloyl-D-alanyl-D-alanine + UDP (R05032, EC 2.4.1.227). Catalysed by UDP-N-acetylglucosamine--N-acetylmuramyl-(pentapeptide) pyrophosphoryl-undecaprenol N-acetylglucosamine transferase: murG (CP1002_06120).
  Sucrose <=> D-Glucose + D-Fructose. Sucrose + H2O <=> D-Fructose + D-Glucose (R00801, EC 3.2.1.20, 3.2.1.26). Catalysed by alpha-glucosidase: CP1002_00240; beta-fructofuranosidase: CP1002_09185.
  UDP-glucose <=> alpha,alpha'-Trehalose 6-phosphate. UDP-glucose + alpha-D-Glucose 6-phosphate <=> UDP + alpha,alpha'-Trehalose 6-phosphate (R02737, EC 2.4.1.15). Catalysed by trehalose 6-phosphate synthase: CP1002_04265.
  alpha,alpha'-Trehalose 6-phosphate <=> alpha,alpha-Trehalose. alpha,alpha'-Trehalose 6-phosphate + H2O <=> alpha,alpha-Trehalose + Orthophosphate (R02778, EC 3.1.3.12). Catalysed by trehalose 6-phosphate phosphatase: otsB (CP1002_04255).
  3-Hydroxyanthranilate <=> Cinnavalininate. 2 3-Hydroxyanthranilate + 4 Oxygen <=> Cinnavalininate + 2 Superoxide + 2 Hydrogen peroxide + 2 H+ (R02670, EC 1.11.1.6). Catalysed by catalase: CP1002_00900.
  Nicotinate D-ribonucleotide <=> Nicotinate. Nicotinate D-ribonucleotide + Diphosphate + ADP + Orthophosphate <=> Nicotinate + 5-Phospho-alpha-D-ribose 1-diphosphate + ATP + H2O + H+ (R01724, EC 6.3.4.21). Catalysed by nicotinate phosphoribosyltransferase: CP1002_04770.
  Nicotinate <=> Nicotinamide. Nicotinamide + H2O <=> Nicotinate + Ammonia (R01268, EC 3.5.1.19). Catalysed by nicotinamidase/pyrazinamidase: CP1002_04890.
  Nicotinate D-ribonucleotide <=> Deamino-NAD+. Deamino-NAD+ + H2O <=> AMP + Nicotinate D-ribonucleotide (R03004, EC 3.6.1.22). Catalysed by NAD+ diphosphatase: CP1002_02735.
  Nicotinate D-ribonucleotide <=> Nicotinate D-ribonucleoside. Nicotinate D-ribonucleotide + H2O <=> Nicotinate D-ribonucleoside + Orthophosphate (R03346, EC 3.1.3.5). Catalysed by 5'-nucleotidase: CP1002_05580.
  Nicotinate D-ribonucleoside <=> Nicotinate. Nicotinate D-ribonucleoside + Orthophosphate <=> Nicotinate + alpha-D-Ribose 1-phosphate + H+ (R02295, EC 2.4.2.1). Catalysed by purine-nucleoside phosphorylase: deoD.
  NAD+ <=> NADP+. ATP + NAD+ <=> ADP + NADP+ (R00104, EC 2.7.1.23). Catalysed by NAD+ kinase: CP1002_08285.
  dGDP <=> dGTP. dGTP + Pyruvate <=> dGDP + Phosphoenolpyruvate (R01858, EC 2.7.1.40). Catalysed by pyruvate kinase: pyk.
  dGDP <=> dGMP. ATP + dGMP <=> ADP + dGDP (R02090, EC 2.7.4.8). Catalysed by guanylate kinase: CP1002_07470.
  dCDP <=> dCMP. ATP + dCMP <=> ADP + dCDP (R01665, EC 2.7.4.25). Catalysed by CMP/dCMP kinase: CP1002_08215.
  L-Alanine <=> Pyruvate. L-Alanine + NAD+ + H2O <=> Pyruvate + Ammonia + NADH + H+ (R00396, EC 1.4.1.1). Catalysed by alanine dehydrogenase: ald (CP1002_06385).
  L-Alanine <=> D-Alanine (R00401, EC 5.1.1.1). Catalysed by alanine racemase: CP1002_02090.
  Indole <=> L-Tryptophan. L-Serine + Indole <=> L-Tryptophan + H2O (R00674, EC 4.2.1.20). Catalysed by tryptophan synthase alpha chain: trpA; tryptophan synthase beta chain: trpB.
  Pyridoxamine phosphate <=> Pyridoxamine. ATP + Pyridoxamine <=> ADP + Pyridoxamine phosphate (R02493, EC 2.7.1.35). Catalysed by pyridoxine kinase: pdxY.
  D-Gluconic acid <=> 6-Phospho-D-gluconate. ATP + D-Gluconic acid <=> ADP + 6-Phospho-D-gluconate (R01737, EC 2.7.1.12). Catalysed by gluconokinase: CP1002_00725.
  O-Phospho-L-serine <=> L-Cysteine. O-Phospho-L-serine + Hydrogen sulfide <=> L-Cysteine + Orthophosphate (R07274, EC 2.5.1.47). Catalysed by cysteine synthase: cysK.
  Thymine <=> Thymidine. Thymidine + Orthophosphate <=> Thymine + 2-Deoxy-D-ribose 1-phosphate (R01570, EC 2.4.2.4). Catalysed by thymidine phosphorylase: CP1002_03090.
  dTTP <=> dTMP. dTTP + H2O <=> dTMP + Diphosphate (R11323, EC 3.6.1.-). Catalysed by nucleoside triphosphate pyrophosphatase: CP1002_02445.
  Thymidine <=> dTMP. dTMP + H2O <=> Thymidine + Orthophosphate (R01569, EC 3.1.3.5). Catalysed by 5'-nucleotidase: CP1002_05580.
  7,8-Diaminononanoate <=> 8-Amino-7-(carboxyamino)nonanoate. 7,8-Diaminononanoate + CO2 <=> 8-Amino-7-(carboxyamino)nonanoate (R12933, EC 6.3.3.3). Catalysed by dethiobiotin synthetase: bioD, CP1002_08245.
  Biotin <=> Biotinyl-5'-AMP. ATP + Biotin <=> Diphosphate + Biotinyl-5'-AMP (R01074, EC 6.3.4.15). Catalysed by BirA family transcriptional regulator, biotin operon repressor / biotin---[acetyl-CoA-carboxylase] ligase: CP1002_02475.
  Biotinyl-5'-AMP <=> Holo-[carboxylase]. Biotinyl-5'-AMP + Apo-[carboxylase] <=> AMP + Holo-[carboxylase] (R05145, EC 6.3.4.15). Catalysed by BirA family transcriptional regulator, biotin operon repressor / biotin---[acetyl-CoA-carboxylase] ligase: CP1002_02475.
  Urea <=> HCO3-. Urea + 2 H2O <=> HCO3- + 2 Ammonia (R13420, EC 3.5.1.5). Catalysed by urease subunit alpha: ureC (CP1002_03450); urease subunit beta: CP1002_03445; urease subunit gamma: CP1002_03440.
  HCO3- <=> CO2. HCO3- + H+ <=> CO2 + H2O (R10092, EC 4.2.1.1). Catalysed by carbonic anhydrase: CP1002_02935, CP1002_04195.
  ADP-glucose <=> alpha-Maltose 1-phosphate. ADP-glucose + D-Glucose 1-phosphate <=> ADP + alpha-Maltose 1-phosphate (R11530, EC 2.4.1.342). Catalysed by alpha-maltose-1-phosphate synthase: glgA (CP1002_09175).
  alpha-Maltose 1-phosphate <=> Amylose. alpha-Maltose 1-phosphate + Amylose(n) <=> Orthophosphate + Amylose(n+2) (R09994, EC 2.4.99.16). Catalysed by starch synthase (maltosyl-transferring): CP1002_08820.
  Maltose <=> D-Glucose. Maltose + H2O <=> 2 D-Glucose (R00028, EC 3.2.1.20). Catalysed by alpha-glucosidase: CP1002_00240.
  Maltose <=> D-Glucose. Amylose + n D-Glucose <=> n Maltose (R05196, EC 2.4.1.25). Catalysed by 4-alpha-glucanotransferase: malQ.
  Tetrahydrobiopterin <=> 7,8-Dihydrobiopterin. Tetrahydrobiopterin + NADP+ <=> 7,8-Dihydrobiopterin + NADPH + H+ (R11765, EC 1.5.1.3). Catalysed by dihydrofolate reductase: CP1002_09955.
  Galactosylceramide <=> GM4. Galactosylceramide + N-Acetylneuraminate <=> GM4 + H2O (R04018, EC 3.2.1.18). Catalysed by sialidase-1: CP1002_01970.
  Reduced FMN <=> FMN. Reduced FMN + NADP+ <=> FMN + NADPH + H+ (R05706, EC 1.5.1.38, 1.5.1.39). Catalysed by FMN reductase: CP1002_06890, CP1002_07310; FMN reductase [NAD(P)H]: CP1002_00355.
  Propanoate <=> Propanoyl phosphate. ATP + Propanoate <=> ADP + Propanoyl phosphate (R01353, EC 2.7.2.1). Catalysed by acetate kinase: CP1002_03875.
  D-Tagatose 6-phosphate <=> D-Tagatose 1,6-bisphosphate. D-Tagatose 6-phosphate + ATP <=> D-Tagatose 1,6-bisphosphate + ADP (R03236, EC 2.7.1.11). Catalysed by ATP-dependent phosphofructokinase / diphosphate-dependent phosphofructokinase: CP1002_08715.
  myo-Inositol 4-phosphate <=> myo-Inositol. myo-Inositol 4-phosphate + H2O <=> myo-Inositol + Orthophosphate (R01186, EC 3.1.3.25). Catalysed by myo-inositol-1(or 4)-monophosphatase: CP1002_06310.
  Glycerone <=> Glycerone phosphate. Phosphoenolpyruvate + Glycerone <=> Pyruvate + Glycerone phosphate (R01012, EC 2.7.1.121). Catalysed by phosphoenolpyruvate---glycerone phosphotransferase subunit DhaK: dhaK (CP1002_07800); phosphoenolpyruvate---glycerone phosphotransferase subunit DhaL: dhaL (CP1002_07805); phosphoenolpyruvate---glycerone phosphotransferase subunit DhaM: CP1002_07810.
  3,4-Dihydroxymandelaldehyde <=> 3,4-Dihydroxyphenylethyleneglycol. 3,4-Dihydroxyphenylethyleneglycol + NAD+ <=> 3,4-Dihydroxymandelaldehyde + NADH + H+ (R04880, EC 1.1.1.1). Catalysed by alcohol dehydrogenase, propanol-preferring: adhP.
  3'-Phosphoadenylyl sulfate <=> Adenylyl sulfate. 3'-Phosphoadenylyl sulfate + H2O <=> Adenylyl sulfate + Orthophosphate (R00508, EC 3.1.3.7). Catalysed by 3'(2'), 5'-bisphosphate nucleotidase: CP1002_09945; bifunctional oligoribonuclease and PAP phosphatase NrnA: CP1002_06700.
  UDP-L-arabinose <=> UDP-L-arabinofuranose (R09009, EC 5.4.99.9). Catalysed by UDP-galactopyranose mutase: glf.
  Raffinose <=> Melibiose. Raffinose + H2O <=> Melibiose + D-Fructose (R02410, EC 3.2.1.26). Catalysed by beta-fructofuranosidase: CP1002_09185.
  Stachyose <=> D-Gal alpha 1->6D-Gal alpha 1->6D-Glucose. Stachyose + H2O <=> D-Gal alpha 1->6D-Gal alpha 1->6D-Glucose + D-Fructose (R03635, EC 3.2.1.26). Catalysed by beta-fructofuranosidase: CP1002_09185.
  sn-Glycerol 3-phosphate <=> Glycerol. sn-Glycerol 3-phosphate + H2O <=> Glycerol + Orthophosphate (R00841, EC 3.1.3.21). Catalysed by glycerol-1-phosphatase: CP1002_08295.
  sn-Glycerol 3-phosphate <=> Glycerone phosphate. sn-Glycerol 3-phosphate + NAD+ <=> Glycerone phosphate + NADH + H+ (R00842, EC 1.1.1.94). Catalysed by glycerol-3-phosphate dehydrogenase (NAD(P)+): CP1002_08550.
  sn-Glycerol 3-phosphate <=> Glycerone phosphate. sn-Glycerol 3-phosphate + NADP+ <=> Glycerone phosphate + NADPH + H+ (R00844, EC 1.1.1.94). Catalysed by glycerol-3-phosphate dehydrogenase (NAD(P)+): CP1002_08550.
  sn-Glycerol 3-phosphate <=> Glycerol. ATP + Glycerol <=> ADP + sn-Glycerol 3-phosphate (R00847, EC 2.7.1.30). Catalysed by glycerol kinase: glpK (CP1002_00475).
  sn-Glycerol 3-phosphate <=> Glycerone phosphate. sn-Glycerol 3-phosphate + FAD <=> Glycerone phosphate + FADH2 (R00848, EC 1.1.5.3). Catalysed by glycerol-3-phosphate dehydrogenase: CP1002_03705.
  N-Acetyl-D-glucosamine 6-phosphate <=> D-Glucosamine 6-phosphate. N-Acetyl-D-glucosamine 6-phosphate + H2O <=> D-Glucosamine 6-phosphate + Acetate (R02059, EC 3.5.1.25). Catalysed by N-acetylglucosamine-6-phosphate deacetylase: CP1002_10385.
  N-Acetyl-D-glucosamine 6-phosphate <=> N-Acetyl-D-mannosamine 6-phosphate (R02087, EC 5.1.3.9). Catalysed by N-acylglucosamine-6-phosphate 2-epimerase: CP1002_10390.
  CDP-diacylglycerol <=> Phosphatidylglycerophosphate. CDP-diacylglycerol + sn-Glycerol 3-phosphate <=> CMP + Phosphatidylglycerophosphate (R01801, EC 2.7.8.5). Catalysed by CDP-diacylglycerol---glycerol-3-phosphate 3-phosphatidyltransferase: pgsA (CP1002_06785).
  Cardiolipin <=> Phosphatidylglycerol. 2 Phosphatidylglycerol <=> Cardiolipin + Glycerol (R07390, EC 2.7.8.-). Catalysed by cardiolipin synthase A/B: cls (CP1002_03910).
  D-Glucose 6-phosphate <=> D-Glucose. ATP + D-Glucose <=> ADP + D-Glucose 6-phosphate (R00299, EC 2.7.1.2). Catalysed by glucokinase: CP1002_06005, CP1002_10395.
  D-Glucose 6-phosphate <=> D-Fructose 6-phosphate (R00771, EC 5.3.1.9). Catalysed by glucose-6-phosphate isomerase: CP1002_09920.
  D-Glucose 6-phosphate <=> 1D-myo-Inositol 3-phosphate (R07324, EC 5.5.1.4). Catalysed by myo-inositol-1-phosphate synthase: CP1002_00340.
  Cys-Gly <=> Glycine + L-Cysteine. Cys-Gly + H2O <=> L-Cysteine + Glycine (R00899, EC 3.4.11.1). Catalysed by leucyl aminopeptidase: CP1002_05920.
  R-S-Cysteinylglycine <=> S-Substituted L-cysteine. R-S-Cysteinylglycine + H2O <=> S-Substituted L-cysteine + Glycine (R04951, EC 3.4.11.1). Catalysed by leucyl aminopeptidase: CP1002_05920.
  Glutathione disulfide <=> Glutathione. Hydrogen peroxide + 2 Glutathione <=> Glutathione disulfide + 2 H2O (R00274, EC 1.11.1.9). Catalysed by glutathione peroxidase: CP1002_04380.
  Nitroalkane <=> Nitrite. Ethylnitronate + Oxygen + Reduced FMN <=> Acetaldehyde + Nitrite + FMN + H2O (R00025, EC 1.13.12.16). Catalysed by nitronate monooxygenase: CP1002_09620.
  Peptide <=> L-Proline. Peptide + H2O <=> L-Proline + Peptide (R00135, EC 3.4.11.5). Catalysed by proline iminopeptidase: pip (CP1002_09640).
  L-Asparagine <=> L-Aspartate. L-Asparagine + H2O <=> L-Aspartate + Ammonia (R00485, EC 3.5.1.1). Catalysed by L-asparaginase: CP1002_01875, CP1002_06175.
  L-Asparagine <=> L-Aspartate. ATP + L-Aspartate + L-Glutamine + H2O <=> AMP + Diphosphate + L-Asparagine + L-Glutamate (R00578, EC 6.3.5.4). Catalysed by asparagine synthase (glutamine-hydrolysing): asnB (CP1002_05955).
  ITP <=> IMP. ITP + H2O <=> IMP + Diphosphate (R00720, EC 3.6.1.66). Catalysed by XTP/dITP diphosphohydrolase: rdgB.
  ITP <=> IDP. ATP + IDP <=> ADP + ITP (R00722, EC 2.7.4.6). Catalysed by nucleoside-diphosphate kinase: CP1002_05140.
  Ethanol <=> Acetaldehyde. Ethanol + NAD+ <=> Acetaldehyde + NADH + H+ (R00754, EC 1.1.1.1). Catalysed by alcohol dehydrogenase, propanol-preferring: adhP.
  Dolichyl phosphate D-mannose <=> GDP-mannose + Dolichyl phosphate. GDP-mannose + Dolichyl phosphate <=> GDP + Dolichyl phosphate D-mannose (R01009, EC 2.4.1.83). Catalysed by dolichol-phosphate mannosyltransferase: CP1002_08015.
  D-Ribose <=> D-Ribose 5-phosphate. ATP + D-Ribose <=> ADP + D-Ribose 5-phosphate (R01051, EC 2.7.1.15). Catalysed by ribokinase: CP1002_02450.
  Cob(I)alamin <=> Cobamide coenzyme. ATP + Cob(I)alamin <=> Triphosphate + Cobamide coenzyme (R01492, EC 2.5.1.17). Catalysed by cob(I)alamin adenosyltransferase: CP1002_04580; cob(I)alamin adenosyltransferase: cobO.
  Deoxycytidine <=> dCMP. dCMP + H2O <=> Deoxycytidine + Orthophosphate (R01664, EC 3.1.3.5). Catalysed by 5'-nucleotidase: CP1002_05580.
  (R)-S-Lactoylglutathione <=> (R)-Lactate. (R)-S-Lactoylglutathione + H2O <=> Glutathione + (R)-Lactate (R01736, EC 3.1.2.6). Catalysed by hydroxyacylglutathione hydrolase: CP1002_07280.
  Nicotinamide-beta-riboside <=> Nicotinamide. Nicotinamide-beta-riboside + Orthophosphate <=> Nicotinamide + alpha-D-Ribose 1-phosphate (R02294, EC 2.4.2.1). Catalysed by purine-nucleoside phosphorylase: deoD.
  Nicotinamide-beta-riboside <=> Nicotinamide D-ribonucleotide. Nicotinamide D-ribonucleotide + H2O <=> Nicotinamide-beta-riboside + Orthophosphate (R02323, EC 3.1.3.5). Catalysed by 5'-nucleotidase: CP1002_05580.
  Nicotinamide D-ribonucleotide <=> NAD+. NAD+ + H2O <=> AMP + Nicotinamide D-ribonucleotide (R00103, EC 3.6.1.22). Catalysed by NAD+ diphosphatase: CP1002_02735.
  Nicotinamide D-ribonucleotide <=> NAD+. ATP + Nicotinamide D-ribonucleotide <=> Diphosphate + NAD+ (R00137, EC 2.7.7.18). Catalysed by nicotinate-nucleotide adenylyltransferase: CP1002_05195.
  Nicotinamide D-ribonucleotide <=> Nicotinate D-ribonucleotide. Nicotinamide D-ribonucleotide + H2O <=> Nicotinate D-ribonucleotide + Ammonia (R02322, EC 3.5.1.42). Catalysed by nicotinamide-nucleotide amidase: CP1002_06790.
  Deoxycytidine <=> Deoxyuridine. Deoxycytidine + H2O <=> Deoxyuridine + Ammonia (R02485, EC 3.5.4.5). Catalysed by cytidine deaminase: CP1002_03095.
  Deoxyuridine <=> dUMP. dUMP + H2O <=> Deoxyuridine + Orthophosphate (R02102, EC 3.1.3.5). Catalysed by 5'-nucleotidase: CP1002_05580.
  Deoxyuridine <=> Uracil. Deoxyuridine + Orthophosphate <=> Uracil + 2-Deoxy-D-ribose 1-phosphate (R02484, EC 2.4.2.4, 2.4.2.1). Catalysed by thymidine phosphorylase: CP1002_03090; purine-nucleoside phosphorylase: deoD.
  beta-D-Fructose 6-phosphate <=> alpha-D-Glucose 6-phosphate. alpha-D-Glucose 6-phosphate <=> beta-D-Fructose 6-phosphate (R02740, EC 5.3.1.9). Catalysed by glucose-6-phosphate isomerase: CP1002_09920.
  2-Deoxy-D-ribose 5-phosphate <=> D-Glyceraldehyde 3-phosphate. 2-Deoxy-D-ribose 5-phosphate <=> D-Glyceraldehyde 3-phosphate + Acetaldehyde (R01066, EC 4.1.2.4). Catalysed by deoxyribose-phosphate aldolase: CP1002_00845, CP1002_01275.
  2-Deoxy-D-ribose 5-phosphate <=> Deoxyribose. 2-Deoxy-D-ribose 5-phosphate + ADP <=> Deoxyribose + ATP (R02750, EC 2.7.1.15). Catalysed by ribokinase: CP1002_02450.
  UDP-N-acetylmuramoyl-L-alanine <=> UDP-N-acetylmuramoyl-L-alanyl-D-glutamate. ATP + UDP-N-acetylmuramoyl-L-alanine + D-Glutamate <=> ADP + Orthophosphate + UDP-N-acetylmuramoyl-L-alanyl-D-glutamate (R02783, EC 6.3.2.9). Catalysed by UDP-N-acetylmuramoylalanine--D-glutamate ligase: CP1002_06110.
  UDP-N-acetylmuramoyl-L-alanyl-gamma-D-glutamyl-L-lysine <=> UDPMurNAc(oyl-L-Ala-D-gamma-Glu-L-Lys-D-Ala-D-Ala). ATP + UDP-N-acetylmuramoyl-L-alanyl-gamma-D-glutamyl-L-lysine + D-Alanyl-D-alanine <=> ADP + Orthophosphate + UDPMurNAc(oyl-L-Ala-D-gamma-Glu-L-Lys-D-Ala-D-Ala) (R04573, EC 6.3.2.10). Catalysed by UDP-N-acetylmuramoyl-tripeptide--D-alanyl-D-alanine ligase: CP1002_06100.
  UDPMurNAc(oyl-L-Ala-D-gamma-Glu-L-Lys-D-Ala-D-Ala) <=> MurAc(oyl-L-Ala-D-gamma-Glu-L-Lys-D-Ala-D-Ala)-diphospho-undecaprenol. UDPMurNAc(oyl-L-Ala-D-gamma-Glu-L-Lys-D-Ala-D-Ala) + di-trans,poly-cis-Undecaprenyl phosphate <=> UMP + MurAc(oyl-L-Ala-D-gamma-Glu-L-Lys-D-Ala-D-Ala)-diphospho-undecaprenol (R05629, EC 2.7.8.13). Catalysed by phospho-N-acetylmuramoyl-pentapeptide-transferase: CP1002_06105.
  MurAc(oyl-L-Ala-D-gamma-Glu-L-Lys-D-Ala-D-Ala)-diphospho-undecaprenol <=> Undecaprenyl-diphospho-N-acetylmuramoyl-(N-acetylglucosamine)-L-alanyl-gamma-D-glutamyl-L-lysyl-D-alanyl-D-alanine. MurAc(oyl-L-Ala-D-gamma-Glu-L-Lys-D-Ala-D-Ala)-diphospho-undecaprenol + UDP-N-acetyl-alpha-D-glucosamine <=> Undecaprenyl-diphospho-N-acetylmuramoyl-(N-acetylglucosamine)-L-alanyl-gamma-D-glutamyl-L-lysyl-D-alanyl-D-alanine + UDP (R05662, EC 2.4.1.227). Catalysed by UDP-N-acetylglucosamine--N-acetylmuramyl-(pentapeptide) pyrophosphoryl-undecaprenol N-acetylglucosamine transferase: murG.
  Undecaprenyl-diphospho-N-acetylmuramoyl-(N-acetylglucosamine)-L-alanyl-gamma-D-glutamyl-L-lysyl-D-alanyl-D-alanine <=> Undecaprenyl-diphospho-N-acetylmuramoyl-(N-acetylglucosamine)-L-alanyl-D-isoglutaminyl-L-lysyl-D-alanyl-D-alanine. ATP + Undecaprenyl-diphospho-N-acetylmuramoyl-(N-acetylglucosamine)-L-alanyl-gamma-D-glutamyl-L-lysyl-D-alanyl-D-alanine + Ammonia <=> ADP + Orthophosphate + Undecaprenyl-diphospho-N-acetylmuramoyl-(N-acetylglucosamine)-L-alanyl-D-isoglutaminyl-L-lysyl-D-alanyl-D-alanine (R05030, EC 6.3.5.13). Catalysed by lipid II isoglutaminyl synthase (glutamine-hydrolysing): CP1002_00805; lipid II isoglutaminyl synthase (glutamine-hydrolysing): CP1002_00810.
  XTP <=> Xanthosine 5'-phosphate. XTP + H2O <=> Xanthosine 5'-phosphate + Diphosphate (R02720, EC 3.6.1.66). Catalysed by XTP/dITP diphosphohydrolase: rdgB.
  Pantetheine <=> Pantetheine 4'-phosphate. ATP + Pantetheine <=> ADP + Pantetheine 4'-phosphate (R02971, EC 2.7.1.33). Catalysed by type I pantothenate kinase: CP1002_09480.
  3-Mercaptolactate <=> Mercaptopyruvate. 3-Mercaptolactate + NAD+ <=> Mercaptopyruvate + NADH + H+ (R03104, EC 1.1.1.27). Catalysed by L-lactate dehydrogenase: CP1002_01545, CP1002_03085.
  UDP-N-acetylmuramoyl-L-alanine <=> UDP-N-acetylmuramate. ATP + UDP-N-acetylmuramate + L-Alanine <=> ADP + Orthophosphate + UDP-N-acetylmuramoyl-L-alanine (R03193, EC 6.3.2.8). Catalysed by UDP-N-acetylmuramate--alanine ligase: CP1002_06125.
  Carbamate <=> Carbamoyl phosphate. ATP + Carbamate <=> ADP + Carbamoyl phosphate (R01395, EC 6.3.5.5). Catalysed by carbamoyl-phosphate synthase large subunit: carB; carbamoyl-phosphate synthase small subunit: carA.
  D-Allose 6-phosphate <=> D-Allulose 6-phosphate (R09030, EC 5.3.1.6). Catalysed by ribose 5-phosphate isomerase B: CP1002_05055.
  L-Selenocysteine <=> L-Alanine + Hydrogen selenide. L-Selenocysteine + Reduced acceptor <=> Hydrogen selenide + L-Alanine + Acceptor (R03599, EC 4.4.1.16). Catalysed by cysteine desulfurase / selenocysteine lyase: CP1002_07655.
  Glutaminyl-tRNA <=> L-Glutamyl-tRNA(Gln). Glutaminyl-tRNA + L-Glutamate + Orthophosphate + ADP <=> L-Glutamyl-tRNA(Gln) + L-Glutamine + ATP + H2O (R03905, EC 6.3.5.7). Catalysed by aspartyl-tRNA(Asn)/glutamyl-tRNA(Gln) amidotransferase subunit A: gatA (CP1002_08750); aspartyl-tRNA(Asn)/glutamyl-tRNA(Gln) amidotransferase subunit B: gatB (CP1002_08710); aspartyl-tRNA(Asn)/glutamyl-tRNA(Gln) amidotransferase subunit C: gatC (CP1002_08755).
  GM3 <=> Lactosylceramide. Lactosylceramide + N-Acetylneuraminate <=> GM3 + H2O (R03491, EC 3.2.1.18). Catalysed by sialidase-1: CP1002_01970.
  Selenohomocysteine <=> L-Selenomethionine. Selenohomocysteine + 5-Methyltetrahydropteroyltri-L-glutamate <=> L-Selenomethionine + Tetrahydropteroyltri-L-glutamate (R09365, EC 2.1.1.13). Catalysed by 5-methyltetrahydrofolate--homocysteine methyltransferase: metH.
  L-Selenomethionine <=> Selenomethionyl-tRNA(Met). ATP + L-Selenomethionine + tRNA(Met) <=> AMP + Diphosphate + Selenomethionyl-tRNA(Met) (R04773, EC 6.1.1.10). Catalysed by methionyl-tRNA synthetase: CP1002_09720.
  trans-3-Chloroallyl aldehyde <=> trans-3-Chloro-2-propene-1-ol. trans-3-Chloro-2-propene-1-ol + NAD+ <=> trans-3-Chloroallyl aldehyde + NADH + H+ (R05233, EC 1.1.1.1). Catalysed by alcohol dehydrogenase, propanol-preferring: adhP.
  cis-3-Chloroallyl aldehyde <=> cis-3-Chloro-2-propene-1-ol. cis-3-Chloro-2-propene-1-ol + NAD+ <=> cis-3-Chloroallyl aldehyde + NADH + H+ (R05234, EC 1.1.1.1). Catalysed by alcohol dehydrogenase, propanol-preferring: adhP.
  Cobalt-precorrin 3 <=> Cobalt-precorrin 4. Cobalt-precorrin 3 + S-Adenosyl-L-methionine <=> Cobalt-precorrin 4 + S-Adenosyl-L-homocysteine (R05809, EC 2.1.1.131). Catalysed by precorrin-2 C20-methyltransferase / precorrin-3B C17-methyltransferase: cobJ.
  (S)-2-Aminobutanoate <=> 2-Oxobutanoate. (S)-2-Aminobutanoate + 2-Oxoglutarate <=> 2-Oxobutanoate + L-Glutamate (R10991, EC 2.6.1.42). Catalysed by branched-chain amino acid aminotransferase: CP1002_05925.
  Triacylated phosphatidyl-myo-inositol tetramannoside <=> Triacylated phosphatidyl-myo-inositol pentamannoside. beta-D-Mannosylphosphodecaprenol + Triacylated phosphatidyl-myo-inositol tetramannoside <=> Decaprenol phosphate + Triacylated phosphatidyl-myo-inositol pentamannoside (R11997, EC 2.4.1.-). Catalysed by alpha-1,2-mannosyltransferase: CP1002_03945.

[Other genes on the map]
  atpB (CP1002_08895): F0F1 ATP synthase subunit A [K02108]
  CP1002_08885: F0F1 ATP synthase subunit B [K02109]
  CP1002_08890: ATP synthase F0 subunit C [K02110]
  CP1002_08875: F0F1 ATP synthase subunit alpha [K02111; EC 7.1.2.2, 7.2.2.1]
  atpD (CP1002_08865): F0F1 ATP synthase subunit beta [K02112; EC 7.1.2.2, 7.2.2.1]
  CP1002_08880: F0F1 ATP synthase subunit delta [K02113]
  CP1002_08860: F0F1 ATP synthase subunit epsilon [K02114]
  CP1002_08870: F0F1 ATP synthase subunit gamma [K02115]
  ctaD (CP1002_04735): cytochrome c oxidase subunit I [K02274; EC 7.1.1.9]
  CP1002_05960: cytochrome c oxidase subunit II [K02275; EC 7.1.1.9]
  CP1002_05970: heme-copper oxidase subunit III [K02276; EC 7.1.1.9]
  nagB (CP1002_10380): glucosamine-6-phosphate deaminase [K02564; EC 3.5.99.6]
  CP1002_06090: penicillin-binding protein 2 [K03587; EC 3.4.16.4]
  CP1002_08050: NAD(P)/FAD-dependent oxidoreductase [K03885; EC 1.6.5.9]
  CP1002_05975: c-type cytochrome [K03889; EC 7.1.1.8]
  CP1002_05980: ubiquinol-cytochrome c reductase iron-sulfur subunit [K03890; EC 7.1.1.8]
  CP1002_05985: cytochrome bc complex cytochrome b subunit [K03891; EC 7.1.1.8]
  CP1002_00175: penicillin-binding protein 2 [K05364]
  CP1002_02355: D-alanyl-D-alanine carboxypeptidase [K07258; EC 3.4.16.4]
  dacB (CP1002_04055): D-alanyl-D-alanine carboxypeptidase/D-alanyl-D-alanine-endopeptidase [K07259; EC 3.4.16.4, 3.4.21.-]
  CP1002_00515: hypothetical protein [K13686; EC 2.4.2.46]
  CP1002_03250: arabinofuranosyl transferase C [K13687; EC 2.4.2.-]
  CP1002_02645: acyl-CoA desaturase [K22769; EC 1.14.19.-]
  CP1002_02640: ferredoxin reductase [K22770]
  CP1002_05965: cytochrome-c oxidase [K27109; EC 7.1.1.9]

[Modules complete in this genome]
  Serine biosynthesis, glycerate-3P => serine (M00020)
  Cysteine biosynthesis, serine => cysteine (M00021)
  Shikimate pathway, phosphoenolpyruvate + erythrose-4P => chorismate (M00022)
  Tryptophan biosynthesis, chorismate => tryptophan (M00023)
  C10-C20 isoprenoid biosynthesis, bacteria (M00364)
  C10-C20 isoprenoid biosynthesis, archaea (M00365)
  Histidine biosynthesis, PRPP => histidine (M00026)
  Ornithine biosynthesis, glutamate => ornithine (M00028)
  De novo purine biosynthesis, PRPP + glutamine => IMP (M00048)
  Adenine ribonucleotide biosynthesis, IMP => ADP,ATP (M00049)
  Guanine ribonucleotide biosynthesis, IMP => GDP,GTP (M00050)
  Deoxyribonucleotide biosynthesis, ADP/GDP/CDP/UDP => dATP/dGTP/dCTP/dUTP (M00053)
  beta-Oxidation, acyl-CoA synthesis (M00086)
  C1-unit interconversion, prokaryotes (M00140)
  Citrate cycle, first carbon oxidation, oxaloacetate => 2-oxoglutarate (M00010)
  Citrate cycle, second carbon oxidation, 2-oxoglutarate => oxaloacetate (M00011)
  Glycolysis, core module involving three-carbon compounds (M00002)
  Gluconeogenesis, oxaloacetate => fructose-6P (M00003)
  Pentose phosphate pathway (Pentose phosphate cycle) (M00004)
  PRPP biosynthesis, ribose-5P => PRPP (M00005)
  Pentose phosphate pathway, oxidative phase, glucose-6P => ribulose-5P (M00006)
  Glycolysis (Embden-Meyerhof pathway), glucose => pyruvate (M00001)
  Pentose phosphate pathway, non-oxidative phase, fructose-6P => ribose-5P (M00007)
  Citrate cycle (TCA cycle, Krebs cycle) (M00009)
  Proline biosynthesis, glutamate => proline (M00015)
  Lysine biosynthesis, succinyl-DAP pathway, aspartate => lysine (M00016)
  Threonine biosynthesis, aspartate => homoserine => threonine (M00018)
  Coenzyme A biosynthesis, pantothenate => CoA (M00120)
  Cobalamin biosynthesis, cobyrinate a,c-diamide => cobalamin (M00122)
  Biotin biosynthesis, pimeloyl-ACP/CoA => biotin (M00123)
  C5 isoprenoid biosynthesis, non-mevalonate pathway (M00096)
  Propanoyl-CoA metabolism, propanoyl-CoA => succinyl-CoA (M00741)
  Cytochrome bc1 complex respiratory unit (M00151)
  Cytochrome c oxidase, prokaryotes (M00155)
  UDP-Glc biosynthesis, Glc => UDP-Glc (M00549)
  Betaine biosynthesis, choline => betaine (M00555)
  Glycine cleavage system (M00621)
  Galactose degradation, Leloir pathway, galactose => alpha-D-glucose-1P (M00632)
  UDP-Gal biosynthesis, Gal => UDP-Gal (M00554)
  F-type ATPase, prokaryotes and chloroplasts (M00157)
  Biotin biosynthesis, BioW pathway, pimelate => pimeloyl-CoA => biotin (M00577)
  Phosphate acetyltransferase-acetate kinase pathway, acetyl-CoA => acetate (M00579)
  Leucine biosynthesis, 2-oxoisovalerate => 2-oxoisocaproate (M00432)
  Fatty acid biosynthesis, elongation (M00083)
  CAM (Crassulacean acid metabolism), dark (M00168)
  Arginine biosynthesis, ornithine => arginine (M00844)
  Glycogen degradation, glycogen => glucose-6P (M00855)
  dTDP-L-Rha biosynthesis, Glc-1P => dTDP-L-Rha (M00793)
  Lipoic acid biosynthesis, plants and bacteria, octanoyl-ACP => dihydrolipoyl-E2/H (M00881)
  Pyrimidine deoxyribonucleotide biosynthesis, UDP => dTTP (M00938)
  Heme biosynthesis, bacteria, glutamyl-tRNA => coproporphyrin III => heme (M00926)
  UDP-GlcNAc biosynthesis, prokaryotes, Fru-6P => UDP-GlcNAc (M00909)
  Pyridoxal phosphate biosynthesis, R5P + glyceraldehyde-3P + glutamine => pyridoxal-P (M00916)
  UDP-MurNAc biosynthesis, Fru-6P => UDP-MurNAc (M00995)
  Galactofuranan biosynthesis, decaprenyl phosphate + UDP-GlcNAc (+ dTDP-Rha/UDP-Galf) => GL-5 (M00888)
  Mycolic acid biosynthesis, meromycolic acid + alpha-carboxyacyl-CoA + trehalose => TMM => TDM/mAGP/GMM (M00887)
  UDP-Galf biosynthesis, UDP-Glc => UDP-Galf (M01004)
  GDP-Man biosynthesis, Fru-6P => GDP-Man (M01000)

[Related pathways]
  Glycolysis / Gluconeogenesis; Citrate cycle (TCA cycle); Pentose phosphate pathway; Pentose and glucuronate interconversions; Fructose and mannose metabolism; Galactose metabolism; Ascorbate and aldarate metabolism; Fatty acid biosynthesis; Fatty acid degradation; Mycolic acid biosynthesis; Ubiquinone and other terpenoid-quinone biosynthesis; Oxidative phosphorylation; Arginine biosynthesis; Purine metabolism; Pyrimidine metabolism; Alanine, aspartate and glutamate metabolism; Glycine, serine and threonine metabolism; Monobactam biosynthesis; Cysteine and methionine metabolism; Valine, leucine and isoleucine degradation; Valine, leucine and isoleucine biosynthesis; Lysine biosynthesis; Lysine degradation; Arginine and proline metabolism; Carbapenem biosynthesis; Histidine metabolism; Tyrosine metabolism; Tryptophan metabolism; Phenylalanine, tyrosine and tryptophan biosynthesis; Novobiocin biosynthesis; Taurine and hypotaurine metabolism; Selenocompound metabolism; Cyanoamino acid metabolism; D-Amino acid metabolism; Glutathione metabolism; Starch and sucrose metabolism; Other glycan degradation; Other types of O-glycan biosynthesis; Mannose type O-glycan biosynthesis; Amino sugar and nucleotide sugar metabolism; Streptomycin biosynthesis; Polyketide sugar unit biosynthesis; Acarbose and validamycin biosynthesis; O-Antigen nucleotide sugar biosynthesis; O-Antigen repeat unit biosynthesis; Exopolysaccharide biosynthesis; Peptidoglycan biosynthesis; Teichoic acid biosynthesis; Glycerolipid metabolism; Inositol phosphate metabolism; Glycerophospholipid metabolism; Arabinogalactan biosynthesis - Mycobacterium; Sphingolipid metabolism; Pyruvate metabolism; Chloroalkane and chloroalkene degradation; Naphthalene degradation; Glyoxylate and dicarboxylate metabolism; Nitrotoluene degradation; Propanoate metabolism; Butanoate metabolism; C5-Branched dibasic acid metabolism; One carbon pool by folate; Methane metabolism; Carbon fixation by Calvin cycle; Other carbon fixation pathways; Thiamine metabolism; Riboflavin metabolism; Vitamin B6 metabolism; Nicotinate and nicotinamide metabolism; Pantothenate and CoA biosynthesis; Biotin metabolism; Lipoic acid metabolism; Folate biosynthesis; Porphyrin metabolism; Terpenoid backbone biosynthesis; Carotenoid biosynthesis; Nitrogen metabolism; Sulfur metabolism; Biosynthesis of unsaturated fatty acids; Biosynthesis of siderophore group nonribosomal peptides
